EMBL GEMs Anaerotignum lactatifermentans DSM 14214, a genome-scale metabolic model of Anaerotignum lactatifermentans DSM 14214: subsystems with one or two reactions
The model file names no subsystems; reactions are grouped by the subsystem or pathway that their identifiers have in BiGG, VMH, KEGG or MetaCyc, so a group may be only a fragment of its pathway.

Carbohydrate Metabolism
- (S)-2-Acetolactate + H+ → CO2 + R Acetoin in the cytosol. Acetolactate decarboxylase (EC 4.1.1.5), no gene assigned.

Fatty Acid Degradation
- Crotonoyl-CoA + H+ + NADH → Butanoyl-CoA + NAD+ in the cytosol. Acyl-CoA dehydrogenase (butanoyl-CoA) (EC 1.3.99.2), encoded by INF29_RS00880 [WP_072851238_1].
- H+ + Trans-Hex-2-enoyl-CoA + NADH → Hexanoyl-CoA (n-C6:0CoA) + NAD+ in the cytosol. Acyl-CoA dehydrogenase (hexanoyl-CoA) (EC 1.3.1.44), encoded by INF29_RS00880 [WP_072851238_1].

Alternate Carbon, Butanediol Metabolism
- CoA + NAD+ + R Acetoin → Acetaldehyde + Acetyl-CoA + H+ + NADH in the cytosol. Acetoin dehydrogenase, encoded by WP_072849354.1 and INF29_RS10595 [WP_072849357_1] and WP_072849447.1 and WP_084730551.1.

Thiamine metabolism
- 5-amino-1-(5-phospho-D-ribosyl)imidazole + 2 H+ → 4-Amino-5-hydroxymethyl-2-methylpyrimidine + Glycolaldehyde + Phosphate in the cytosol. 4 amino 5 hydroxymethyl 2 methylpyrimidine synthetase, encoded by WP_072852330.1 or thiC [WP_072853177_1].
- H2O + Thiamin → 4-Amino-5-hydroxymethyl-2-methylpyrimidine + 4-Methyl-5-(2-hydroxyethyl)-thiazole + H+ in the cytosol. Thiaminase (EC 3.5.99.2), encoded by tenA [WP_072851712_1].

IMP Biosynthesis
- 5-amino-1-(5-phospho-D-ribosyl)imidazole + CO2 ⇌ 5-amino-1-(5-phospho-D-ribosyl)imidazole-4-carboxylate + H+ in the cytosol. Phosphoribosylaminoimidazole carboxylase (EC 4.1.1.21), encoded by purE [WP_022255246_1].

Glycerolipid metabolism
- D-Glyceraldehyde + H+ + NADPH → Glycerol + NADP+ in the cytosol. Alcohol dehydrogenase  glycerol  NADP (EC 1.1.1.72), encoded by WP_072851769.1 or WP_072853878.1.
- D-Glyceraldehyde + H2O + NAD+ → (R)-Glycerate + 2 H+ + NADH in the cytosol. D-Glyceraldehyde dehydrogenase (EC 1.2.1.3), encoded by INF29_RS13945 [WP_072853992_1].

Tryptophan metabolism
- H2O + NAD+ + Indole 3 acetaldehyde → 2 H+ + NADH + Indole 3 acetate in the cytosol. Aldehyde dehydrogenase (indole-3-acetaldehyde, NAD) (EC 1.2.1.3), encoded by INF29_RS13945 [WP_072853992_1].
- 2-Oxoglutarate + L-Tryptophan ⇌ L-Glutamate + Indolepyruvate in the cytosol. Tryptophan transaminase (EC 2.6.1.27), encoded by INF29_RS01705 [WP_072848178_1] or WP_072849675.1.

Sulfur metabolism
- Reduced FMN + O2 + Taurine → Aminoacetaldehyde + FMN + H+ + H2O + Sulfite in the cytosol. FMNH2 dependent monooxygenase, no gene assigned.
- Aminoacetaldehyde + H2O + NAD+ → Glycine + 2 H+ + NADH in the cytosol. Aminoacetaldehyde oxidation, no gene assigned.

ATP-driven transport
- ATP [cytosol] + H2O [cytosol] + L-Arginine [extracellular space] → ADP [cytosol] + L-Arginine [cytosol] + H+ [cytosol] + Phosphate [cytosol]. L-arginine transport via ABC system (EC 3.6.3.21), encoded by INF29_RS10335 [WP_072850265_1] and INF29_RS02270 [WP_072851827_1] and WP_072851835.1.

Alternate Carbon and Nitrogen source, Amines and Polyamines Metabolism
- Betaine aldehyde + H2O + NADP+ → Glycine betaine + 2 H+ + NADPH in the cytosol. Betaine-aldehyde dehydrogenase (EC 1.2.1.8), no gene assigned.

Aromatic Compound degradation
- CoA + 4 H+ + O-Succinylbenzoyl-CoA ⇌ Succinyl-CoA + Benzoyl-CoA in the cytosol. Benzoylsuccinyl-CoA thiolase, no gene assigned.
- 4 H+ + Succinyl-CoA + Benzoate ⇌ Succinate + Benzoyl-CoA in the cytosol. Succinyl:benzoate CoA transferase, no gene assigned.

Other Amino Acid Metabolism
- Choline + NAD+ → Betaine aldehyde + H+ + NADH in the cytosol. Choline dehydrogenase (EC 1.1.1.1), encoded by WP_072853994.1 or WP_084730668.1.

Purine metabolism
- ATP + Deoxyguanosine → ADP + DGMP + H+ in the cytosol. Deoxyguanosine kinase (EC 2.7.1.113, 2.7.1.145, 2.7.1.74), no gene assigned.

Folate biosynthesis
- Dihydroneopterin → Glycolaldehyde + 2 Amino 4 hydroxy 6 hydroxymethyl 7 8 dihydropteridine in the cytosol. Dihydroneopterin aldolase, no gene assigned.
- 4-Aminobenzoate + 2 Amino 4 hydroxy 6 hydroxymethyl 7 8 dihydropteridine → Dihydropteroate + H2O in the cytosol. Dihydropteroate synthase, no gene assigned.

Riboflavin metabolism
- GTP + 3 H2O → Formate + 2 H+ + Diphosphate + 2 5 Diamino 6 hydroxy 4 5 phosphoribosylamino pyrimidine in the cytosol. GTP cyclohydrolase II, encoded by INF29_RS05855 [WP_072850018_1].
- H+ + H2O + 2 5 Diamino 6 hydroxy 4 5 phosphoribosylamino pyrimidine → 5-Amino-6-(5'-phosphoribosylamino)uracil + Ammonium in the cytosol. Diaminohydroxyphosphoribosylaminopyrimidine deaminase, encoded by WP_072850022.1.

Polyprenyl Metabolism
- Farnesyl diphosphate + 7 Isopentenyl diphosphate → 7 Diphosphate + All trans Decaprenyl diphosphate in the cytosol. Decaprenyl synthase (EC 2.5.1.91), encoded by WP_072852450.1.
- Isopentenyl diphosphate + All trans Decaprenyl diphosphate → Diphosphate + Undecaprenyl diphosphate in the cytosol. Undecaprenyl-diphosphate synthase, encoded by WP_072852450.1.

Fatty Acid Metabolism
- ATP + 9 CoA + 7 FAD + 8 H2O + 8 NAD+ + Octadecenoate (n-C18:1) → 9 Acetyl-CoA + AMP + 7 FADH2 + 8 H+ + 8 NADH + Diphosphate in the cytosol. FAO10, no gene assigned.
- ATP + 8 CoA + 7 FAD + 7 H2O + Hexadecanoate (n-C16:0) + 7 NAD+ → 8 Acetyl-CoA + AMP + 7 FADH2 + 7 H+ + 7 NADH + Diphosphate in the cytosol. Fatty acid oxidation (n-C16:0), no gene assigned.

Fructose and mannose metabolism
- D-Fructose 1-phosphate ⇌ Dihydroxyacetone phosphate + D-Glyceraldehyde in the cytosol. D Fructose 1 phosphate D glyceraldehyde 3 phosphate lyase (EC 4.1.2.13), encoded by WP_072853576.1.
- GTP + H+ + D-Mannose 1-phosphate → GDP-D-mannose + Diphosphate in the cytosol. Mannose 1 phosphate guanylyltransferase (EC 2.7.7.13), encoded by WP_072849161.1.

Galactose metabolism
- Alpha-D-Galactose 1-phosphate + H+ + UTP ⇌ Diphosphate + UDPgalactose in the cytosol. Galactose 1 phosphate uridylyltransferase (EC 2.7.7.64), encoded by WP_072851597.1 or INF29_RS05675 [WP_072852315_1].

Glyoxylate and dicarboxylate metabolism
- Glycolate + O2 → Glyoxylate + Hydrogen peroxide in the cytosol. Glycolate oxidase (EC 1.1.3.15), no gene assigned.
- Glyoxylate + H2O + NAD+ → 2 H+ + NADH + Oxalate in the cytosol. Glyoxylate oxidase, no gene assigned.

Nitrite metabolism
- 2 H+ + NADH + Hydroxylamine → H2O + NAD+ + Ammonium in the cytosol. Hydroxylamine reductase (EC 1.7.99.1), encoded by WP_072853449.1.

Tyrosine metabolism
- 2-Hydroxyhepta-2-4-dienedioate ⇌ 2-Oxohept-3-ene-1,7-dioate in the cytosol. 2-hydroxyhepta-2,4-diene-1,7-dioate isomerase, encoded by INF29_RS13040 [WP_072848140_1].

Citrate cycle (TCA cycle)
- Isocitrate + NAD+ ⇌ 2-Oxoglutarate + CO2 + NADH in the cytosol. Isocitrate dehydrogenase (NAD) (EC 1.1.1.41), encoded by WP_072853634.1.

Channel-type facilitator
- Potassium [cytosol] + H+ [extracellular space] → H+ [cytosol] + Potassium [extracellular space]. Potassium transport out via proton antiport, encoded by WP_072850774.1 or INF29_RS06265 [WP_072850776_1] or mbhE [WP_072850778_1] or WP_072850780.1.

Starch and sucrose metabolism
- H2O + Maltose → 2 D-Glucose in the cytosol. Alpha glucosidase (EC 3.2.1.20), encoded by WP_072852738.1.

Photosynthesis
- H+ + NADPH + 0.5 O2 → H2O + NADP+ in the cytosol. Mehler reaction (EC 1.6.3.2), encoded by INF29_RS01785 [WP_072848226_1].

Nicotinate and nicotinamide metabolism
- H+ + Nicotinate + 5-Phospho-alpha-D-ribose 1-diphosphate → Nicotinate D-ribonucleotide + Diphosphate in the cytosol. NAPRTase (EC 2.4.2.11), encoded by WP_072850309.1.

Biomass and maintenance functions
- ATP + H2O → ADP + H+ + Phosphate in the cytosol. Nucleoside-triphosphatase (ATP) (EC 3.6.4.9), encoded by WP_072850147.1 or WP_072851118.1 or WP_084730497.1.
- ATP + H2O → ADP + H+ + Phosphate in the cytosol. ATP maintenance requirement (EC 3.6.1.15, 3.6.1.3, 3.6.1.5), spontaneous (no gene).

Nitrate Reduction Pathway
- 5 H+ + Nitrite + 2 Ferredoxin (reduced form 4:2) → H2O + 2 Ferredoxin (oxidized form 4:2) + Hydroxylamine in the cytosol. Nitrite Reductase (hydroxylamine forming), no gene assigned.

Photorespiration/Glyoxylate Degredation
- H+ + Oxalate → CO2 + Formate in the cytosol. Oxalate decarboxylase (EC 4.1.1.2), encoded by INF29_RS14045 [WP_072854048_1].

TCA cycle
- ATP + Bicarbonate + Pyruvate → ADP + H+ + Oxaloacetate + Phosphate in the cytosol. Pyruvate carboxylase (EC 6.4.1.1), encoded by WP_072852062.1.
- NAD+ + Dihydrolipoamide → H+ + NADH + Lipoamide in the cytosol. Pyruvate dehydrogenase (dihydrolipoamide dehydrogenase) reversible (EC 1.8.1.4), encoded by WP_072849354.1.

Gluconeogenesis
- H+ + Pyruvate + Lipoamide → CO2 + S-Acetyldihydrolipoamide in the cytosol. Pyruvate dehydrogenase (lipoamide) (EC 1.2.4.1), encoded by INF29_RS10595 [WP_072849357_1].
- CoA + S-Acetyldihydrolipoamide ⇌ Acetyl-CoA + Dihydrolipoamide in the cytosol. Pyruvate dehydrogenase (dihydrolipoamide) reversible (EC 2.3.1.12), no gene assigned.

Respiration
- ATP + Diphosphate → ADP + Inorganic triphosphate in the cytosol. Polyphosphate kinase, encoded by WP_072847988.1.
- ATP + Phosphate → ADP + Diphosphate in the cytosol. Polyphosphate kinase, encoded by WP_072847988.1.

Nucleotides and nucleic acids
- ATP + 2-(Formamido)-N1-(5-phospho-D-ribosyl)acetamidine → ADP + 5-amino-1-(5-phospho-D-ribosyl)imidazole + H+ + Phosphate in the cytosol. Phosphoribosylaminoimidazole synthetase (EC 6.3.3.1), encoded by WP_096348624.1.
- 2 H2O + O2 + Urate → Allantoin + CO2 + Hydrogen peroxide in the cytosol. Uricase (EC 1.7.3.3), no gene assigned.

Vitamin B6 metabolism
- O2 + Pyridoxine → Hydrogen peroxide + Pyridoxal in the cytosol. Pyridoxine oxidase (EC 1.4.3.5), no gene assigned.

SUCC transport
- ATP [cytosol] + H2O [cytosol] + Succinate [extracellular space] → ADP [cytosol] + H+ [cytosol] + Phosphate [cytosol] + Succinate [cytosol]. Succinate transport via ABC system, encoded by WP_072848855.1.

Phosphate and sulfur
- 4 H+ + 3 NADPH + Sulfite → 3 H2O + Hydrogen sulfide + 3 NADP+ in the cytosol. Sulfite reductase  NADPH2 (EC 1.8.1.2), no gene assigned.

Glycine, serine, alanine, and threonine metabolism
- L-Allo-threonine → Acetaldehyde + Glycine in the cytosol. L-allo-Threonine Aldolase (EC 4.1.2.5), encoded by WP_072848014.1.
- L-Threonine → Acetaldehyde + Glycine in the cytosol. Threonine aldolase (EC 4.1.2.5), encoded by WP_072848014.1 or WP_072850714.1.

Aminosugar metabolism
- H2O + UDP-N-acetyl-D-glucosamine → N-Acetyl-D-mannosamine + H+ + UDP in the cytosol. UDP-N-acetyl-D-glucosamine 2-epimerase (Hydrolysis) (EC 5.1.3.7), encoded by WP_084730511.1.